Burkholderia.gladioli_8_model (LanCong07/maize): Sterol Biosynthesis
Organism: Burkholderia gladioli
4 reactions.
The model file names no subsystems; reactions are grouped by the subsystem or pathway that their identifiers have in BiGG, VMH, KEGG or MetaCyc, so a group may be only a fragment of its pathway.

1. Hydroxymethylglutaryl CoA reductase (HMGCOAR), EC 1.1.1.34
   Coenzyme A + R Mevalonate + 2 Nicotinamide adenine dinucleotide phosphate <=> 2 H+ + Hydroxymethylglutaryl CoA + 2 Nicotinamide adenine dinucleotide phosphate - reduced  (cytosol)

2. Mevalonate kinase  atp (MEVK1), EC 2.7.1.36
   ATP + R Mevalonate => R 5 Phosphomevalonate + ADP + H+  (cytosol)

3. Phosphomevalonate kinase (PMEVK), EC 2.7.4.2
   R 5 Phosphomevalonate + ATP => R 5 Diphosphomevalonate + ADP  (cytosol)

4. Diphosphomevalonate decarboxylase (DPMVD), EC 4.1.1.33
   R 5 Diphosphomevalonate + ATP => ADP + CO2 + Isopentenyl diphosphate + Phosphate  (cytosol)